One subsystem of Path2Models BMID000000142013, a genome-scale metabolic model of Campylobacter jejuni subsp. jejuni serotype O:23/36 (strain 81-176): 17 reactions and 9 genes.
The model assigns no subsystems; reactions are grouped by the KEGG pathway of their KEGG reaction, so a group may be only a fragment of its pathway. Arrows are two-way because the pipeline did not curate directions.

1. 5,10-methylenetetrahydrofolate,NADPH:dUMP C-methyltransferase, EC 2.1.1.148
   H(+) + (6R)-5,10-methylenetetrahydrofolate + dUMP + NADPH <=> dTMP + NADP(+) + (6S)-5,6,7,8-tetrahydrofolate  (intracellular)
   Genes: CJJ81176_0053

2. 5-methyltetrahydrofolate:NADP+ oxidoreductase, EC 1.5.1.20, 1.7.99.5
   H(+) + (6R)-5,10-methylenetetrahydrofolate + NADPH <=> 5-methyltetrahydrofolate(2-) + NADP(+)  (intracellular)
   Genes: CJJ81176_1217

3. 5-methyltetrahydrofolate:NAD+ oxidoreductase, EC 1.5.1.20
   H(+) + NADH(2-) + (6R)-5,10-methylenetetrahydrofolate <=> 5-methyltetrahydrofolate(2-) + NAD(+)  (intracellular)
   Genes: CJJ81176_1217

4. 5-Methyltetrahydrofolate:L-homocysteine S-methyltransferase, EC 2.1.1.13, 2.1.1.14
   L-methionine zwitterion + (6S)-5,6,7,8-tetrahydrofolate <=> homocysteine zwitterion + 5-methyltetrahydrofolate(2-)  (intracellular)
   Genes: CJJ81176_1216

5. 5-methyltetrahydrofolate:ferredoxin oxidoreductase, EC 1.5.7.1
   2 H(+) + 2 reduced ferredoxin + (6R)-5,10-methylenetetrahydrofolate <=> 2 oxidized ferredoxin + 5-methyltetrahydrofolate(2-)  (intracellular)
   Genes: CJJ81176_1217

6. 5,10-methylenetetrahydrofolate:NAD+ oxidoreductase, EC 1.5.1.15, 1.5.1.5
   (6R)-5,10-methylenetetrahydrofolate + NAD(+) <=> NADH(2-) + (6R)-5,10-methenyltetrahydrofolate  (intracellular)
   Genes: CJJ81176_0871

7. R04326, EC 2.1.2.2
   H2O + N(1)-(5-phospho-D-ribosyl)glycinamide(1-) + (6R)-5,10-methenyltetrahydrofolate <=> 2 H(+) + N(2)-formyl-N(1)-(5-phospho-D-ribosyl)glycinamide(2-) + (6S)-5,6,7,8-tetrahydrofolate  (intracellular)
   Genes: CJJ81176_0218

8. 10-Formyltetrahydrofolate:5'-phosphoribosylglycinamide formyltransferase, EC 2.1.2.2
   H(+) + N(2)-formyl-N(1)-(5-phospho-D-ribosyl)glycinamide(2-) + (6S)-5,6,7,8-tetrahydrofolate <=> 10-formyltetrahydrofolate(2-) + N(1)-(5-phospho-D-ribosyl)glycinamide(1-)  (intracellular)
   Genes: CJJ81176_0218 or CJJ81176_0976

9. 10-Formyltetrahydrofolate:5'-phosphoribosyl-5-amino-4-imidazolecarboxamide formyltransferase, EC 2.1.2.3
   10-formyltetrahydrofolate(2-) + 5-amino-1-(5-phospho-D-ribosyl)imidazole-4-carboxamide(2-) <=> 5-formamido-1-(5-phospho-D-ribosyl)imidazole-4-carboxamide(2-) + (6S)-5,6,7,8-tetrahydrofolate  (intracellular)
   Genes: CJJ81176_0976 or CJJ81176_0218

10. 5,10-Methylenetetrahydrofolate:glycine hydroxymethyltransferase, EC 2.1.2.1
   (6R)-5,10-methylenetetrahydrofolate + H2O + glycine <=> L-serine + (6S)-5,6,7,8-tetrahydrofolate  (intracellular)
   Genes: CJJ81176_0425

11. 10-Formyltetrahydrofolate amidohydrolase, EC 3.5.1.10
   H2O + 10-formyltetrahydrofolate(2-) <=> H(+) + formate + (6S)-5,6,7,8-tetrahydrofolate  (intracellular)
   Genes: CJJ81176_0811

12. Formate:tetrahydrofolate ligase (ADP-forming), EC 3.5.4.9, 6.3.4.3
   ATP + formate + (6S)-5,6,7,8-tetrahydrofolate <=> 10-formyltetrahydrofolate(2-) + ADP + phosphate  (intracellular)
   Genes: CJJ81176_0218 or CJJ81176_0976

13. 5,10-Methenyltetrahydrofolate 5-hydrolase (decyclizing), EC 3.5.4.9, 6.3.4.3
   H2O + (6R)-5,10-methenyltetrahydrofolate <=> H(+) + 10-formyltetrahydrofolate(2-)  (intracellular)
   Genes: CJJ81176_0871

14. 10-Formyltetrahydrofolate:L-methionyl-tRNA N-formyltransferase, EC 2.1.2.9
   (6S)-5,6,7,8-tetrahydrofolate + N-formylmethionyl-tRNA(fMet) <=> 10-formyltetrahydrofolate(2-) + Met-tRNA(Met)  (intracellular)
   Genes: CJJ81176_0133

15. 5,10-Methylenetetrahydrofolate:D-alanine 2-hydroxymethyltransferase, EC 2.1.2.7
   D-alanine zwitterion + (6R)-5,10-methylenetetrahydrofolate + H2O <=> 2-methylserine zwitterion + (6S)-5,6,7,8-tetrahydrofolate  (intracellular)
   Genes: CJJ81176_0425

16. S-aminomethyldihydrolipoylprotein:(6S)-tetrahydrofolate aminomethyltransferase (ammonia-forming), EC 2.1.2.10
   NH4(+) + dihydrolipoylprotein + (6R)-5,10-methylenetetrahydrofolate <=> (6S)-5,6,7,8-tetrahydrofolate + S(8)-aminomethyldihydrolipoylprotein  (intracellular)
   Genes: CJJ81176_0425

17. 5,10-methylenetetrahydrofolate:NADP+ oxidoreductase, EC 1.5.1.5
   (6R)-5,10-methylenetetrahydrofolate + NADP(+) <=> (6R)-5,10-methenyltetrahydrofolate + NADPH  (intracellular)
   Genes: CJJ81176_0871

Genes: CJJ81176_0218, CJJ81176_0976, CJJ81176_0053, CJJ81176_0425, CJJ81176_0811, CJJ81176_1217, CJJ81176_0871, CJJ81176_0133, CJJ81176_1216

Subsystem: One carbon pool by folate